AGORA2 Enterococcus faecium Aus0004: Citric acid cycle
Organism: Enterococcus faecium Aus0004
8 reactions and 9 genes.

reaction | equation | compartment | EC | gene rule | PMID
Malate Dehydrogenase | L-malate + NAD+ ⇌ H+ + NADH + Oxaloacetate | cytosol | 1.1.1.299, 1.1.1.37 | 1155766.14.2703_38.peg or 1155766.14.974_38.peg | -
ITP oxaloacetate carboxy lyase adding ITP phosphoenolpyruvate forming, irreversible | ITP(3-) + Oxaloacetate → CO2 + IDP(3-) + Phosphoenolpyruvate | cytosol | - | EFAU004_RS03305 or coaC [WP_002287045.1] | -
phosphoenolpyruvate carboxykinase | ATP + Oxaloacetate → ADP + CO2 + Phosphoenolpyruvate | cytosol | 4.1.1.49 | 1155766.14.507_20.peg | -
malic enzyme (NAD) | L-malate + NAD+ → CO2 + NADH + Pyruvate | cytosol | 1.1.1.38 | EFAU004_RS10645 or WP_002296476.1 | -
fumarate reductase | Fumarate + Menaquinol 8 → Menaquinone 8 + Succinate | cytosol | 1.3.99.1 | 1155766.14.689_22.peg | -
succinate dehydrogenase | FAD + Succinate ⇌ FADH2 + Fumarate | cytosol | 1.3.5.2 | EFAU004_RS03285 | -
fumarate reductase | 2-Demethylmenaquinol 8 + Fumarate → 2-Demethylmenaquinone 8 + Succinate | cytosol | 1.3.99.1 | 1155766.14.689_22.peg | -
fumarate reductase | Fumarate + Ubiquinol-8 → Ubiquinone-8 + Succinate | cytosol | 1.3.99.1 | - | -

Genes: 1155766.14.689_22.peg, 1155766.14.2703_38.peg, 1155766.14.974_38.peg, EFAU004_RS10645, WP_002296476.1, EFAU004_RS03305, coaC, 1155766.14.507_20.peg, EFAU004_RS03285